Transport of unknown mechanism in Burkholderia sp. BT03
Subsystem of Burkholderia_sp._BT03_proteins_newids (pranjan77/syncom_tests), a genome-scale metabolic model of Burkholderia sp. BT03. It holds 4 reactions.
The model file names no subsystems; reactions are grouped by the subsystem or pathway that their identifiers have in BiGG, VMH, KEGG or MetaCyc, so a group may be only a fragment of its pathway.

1. AKGt
   2-Oxoglutarate [extracellular space] <-> 2-Oxoglutarate [cytosol]

2. AM2Et
   2-Aminoethylphosphonate [extracellular space] -> 2-Aminoethylphosphonate [cytosol]

3. IBUTt
   Isobutyric acid [cytosol] -> Isobutyric acid [extracellular space]

4. Thiamine transprot (passive - red blood cell) (THMtrbc)
   Thiamin [extracellular space] <-> Thiamin [cytosol]